De Novo Triacylglycerol Biosynthesis TG(21:0/i-16:0/i-24:0) (SMP0102419, PW103459)

Organism: Mus musculus
Category: Metabolic
Propagated by homology from PW036709

Summary
A triglyceride (TG, triacylglycerol, TAG, or triacylglyceride) is an ester derived from glycerol and three fatty acids. Triglycerides are the main constituents of body fat in humans and other animals, as well as vegetable fat. They are also present in the blood to enable the bidirectional transference of adipose fat and blood glucose from the liver, and are a major component of human skin oils (Wikipedia). De novo biosynthesis of triglycerides is also known as the phosphatidic acid pathway, and it is mainly associated with the liver and adipose tissue. All membrane-localized enzymes are coloured dark green in the image. First, dihydroxyacetone phosphate (or glycerone phosphate) from glycolysis is used by the cytosolic enzyme glycerol-3-phosphate dehydrogenase [NAD(+)] to synthesize sn-glycerol 3-phosphate. Second, the mitochondrial outer membrane enzyme glycerol-3-phosphate acyltransferase esterifies an acyl-group to the sn-1 position of sn-glycerol 3-phosphate to form 1-acyl-sn-glycerol 3-phosphate (lysophosphatidic acid or LPA). The next three steps are localized to the endoplasmic reticulum membrane. The enzyme 1-acyl-sn-glycerol-3-phosphate acyltransferase converts LPA into phosphatidic acid (1,2-diacyl-sn-glycerol 3-phosphate) by esterifying an acyl-group to the sn-2 position of the glycerol backbone. Next, magnesium-dependent phosphatidate phosphatase catalyzes the conversion of phosphatidic acid into diacylglycerol. Last, the enzyme diacylglycerol O-acyltransferase synthesizes triacylglycerol from diacylglycerol and a fatty acyl-CoA.

Reactions
1. NADH + Dihydroxyacetone phosphate + Hydrogen Ion => NAD + Glycerol 3-phosphate; catalysed by Glycerol-3-phosphate dehydrogenase [NAD(+)], cytoplasmic (Gpd1)
2. Heneicosanoyl-CoA + Glycerol 3-phosphate => Coenzyme A + LPA(21:0/0:0); catalysed by Glycerol-3-phosphate acyltransferase 1, mitochondrial (Gpam)
3. Transport: LPA(21:0/0:0) [Mitochondrial Outer Membrane] => LPA(21:0/0:0) [Endoplasmic Reticulum Membrane]
4. Isohexadecanoyl-CoA + LPA(21:0/0:0) => Coenzyme A + PA(21:0/i-16:0); catalysed by 1-acyl-sn-glycerol-3-phosphate acyltransferase beta (Agpat2)
5. Water + PA(21:0/i-16:0) => DG(21:0/i-16:0/0:0) + Phosphate; catalysed by Phosphatidate phosphatase LPIN1 (Lpin1)
6. Isotetracosanoyl-CoA + DG(21:0/i-16:0/0:0) => TG(21:0/i-16:0/i-24:0) + Coenzyme A; catalysed by Diacylglycerol O-acyltransferase 1 (Dgat1)

Linked pathways
Glycolysis via Dihydroxyacetone phosphate

Proteins
Diacylglycerol O-acyltransferase 1 (Dgat1, Q9Z2A7); Glycerol-3-phosphate acyltransferase 1, mitochondrial (Gpam, Q61586); Phosphatidate phosphatase LPIN1 (Lpin1, Q91ZP3); 1-acyl-sn-glycerol-3-phosphate acyltransferase beta (Agpat2, Q8K3K7); Glycerol-3-phosphate dehydrogenase [NAD(+)], cytoplasmic (Gpd1, P13707)

Metabolites
Coenzyme A; DG(21:0/i-16:0/0:0); Dihydroxyacetone phosphate; Glycerol 3-phosphate; Heneicosanoyl-CoA; Hydrogen Ion; Isohexadecanoyl-CoA; Isotetracosanoyl-CoA; LPA(21:0/0:0); NAD; NADH; PA(21:0/i-16:0); Phosphate; TG(21:0/i-16:0/i-24:0); Water

References
PMID 8944226